One subsystem of Generated by homology with MetaCyc database (JunGeng/Microbiota-D3), a genome-scale metabolic model of Streptococcus mutans UA159: 5 reactions and 5 genes.

reaction | equation | compartment | EC | gene rule | PMID
undecaprenyl-phosphate N-acetylglucosaminyl 1-phosphate transferase;UDP-N-acetylglucosaminemdashundecaprenyl-phosphate N-acetylglucosaminephosphotransferase | di-trans,octa-cis-undecaprenyl phosphate + UDP-N-acetyl-alpha-D-glucosamine -> N-acetyl-alpha-D-glucosaminyldiphospho-ditrans,octacis-undecaprenol + UMP | system | 2.7.8.33 | NP_720710.1 | -
teichoic acid transporter | ATP + H2O -> ADP + H+ + phosphate | system | - | NP_721238.1 | -
UDP-N-acetylglucosamine 2-epimerase;UDP-N-acetyl glucosamine 2-epimerase | UDP-N-acetyl-alpha-D-glucosamine <-> UDP-N-acetyl-alpha-D-mannosamine | system | 5.1.3.14 | NP_721794.1 | -
D-alanine carrier protein:PG D-alanyltransferase | D-Ala-DltC + L-1-PHOSPHATIDYL-GLYCEROL -> 1-Phosphatidyl-2-O-D-Ala-Glycerol + ACP | system | - | NP_722019.1 | -
D-alanine--[D-alanyl carrier protein] ligase;D-alanine--[D-alanine carrier protein] ligase | ATP + D-alanine + ACP -> AMP + D-Ala-DltC + diphosphate | system | 6.2.1.54 | NP_722022.1 | -

Genes: NP_720710.1, NP_722019.1, NP_722022.1, NP_721238.1, NP_721794.1

Subsystem: poly(ribitol phosphate) wall teichoic acid biosynthesis I (B. subtilis)